Fatty Acid Degradation in an organism or community that the file does not name
Subsystem of bin1.mdl (vicru93/Community-scale-metabolic-modelling-in-AD), a genome-scale metabolic model of an organism or community that the file does not name. It holds 11 reactions and 15 genes.
The model file names no subsystems; reactions are grouped by the subsystem or pathway that their identifiers have in BiGG, VMH, KEGG or MetaCyc, so a group may be only a fragment of its pathway.

- FAD + H+ + Octanoyl-CoA ⇌ FADH2 + (2E)-Octenoyl-CoA in the cytosol. Octanoyl-CoA:oxygen 2-oxidoreductase (EC 1.3.99.13, 1.3.3.6, 1.3.99.3, 1.3.99.-), encoded by Desemzia_incerta.CDS.906_mRNA and Desemzia_incerta.CDS.906.
- NAD + (S)-3-Hydroxybutyryl-CoA ⇌ NADH + H+ + Acetoacetyl-CoA in the cytosol. (S)-3-Hydroxybutanoyl-CoA:NAD+ oxidoreductase (EC 1.1.1.211, 1.1.1.35), encoded by (Desemzia_incerta.CDS.2206 and Desemzia_incerta.CDS.2206_mRNA) or Desemzia_incerta.CDS.908.
- 2 Acetyl-CoA ⇌ CoA + Acetoacetyl-CoA in the cytosol. Acetyl-CoA:acetyl-CoA C-acetyltransferase (EC 2.3.1.9), encoded by (Desemzia_incerta.CDS.565 and Desemzia_incerta.CDS.1067) or (Desemzia_incerta.CDS.787 and Desemzia_incerta.CDS.565 and Desemzia_incerta.CDS.1067 and Desemzia_incerta.CDS.787_mRNA).
- FAD + H+ + Lauroyl-CoA ⇌ FADH2 + (2E)-Dodecenoyl-CoA in the cytosol. Lauroyl-CoA:(acceptor) 2,3-oxidoreductase (EC 1.3.99.13, 1.3.3.6, 1.3.99.3, 1.3.99.-), encoded by Desemzia_incerta.CDS.906_mRNA and Desemzia_incerta.CDS.906.
- FAD + H+ + Decanoyl-CoA ⇌ FADH2 + (2E)-Decenoyl-CoA in the cytosol. Decanoyl-CoA:(acceptor) 2,3-oxidoreductase (EC 1.3.99.13, 1.3.3.6, 1.3.99.3, 1.3.99.-), encoded by Desemzia_incerta.CDS.906_mRNA and Desemzia_incerta.CDS.906.
- FAD + H+ + Glutaryl-CoA → CO2 + Crotonyl-CoA + FADH2 in the cytosol. Glutaryl-CoA:(acceptor) 2,3-oxidoreductase (decarboxylating) (EC 1.3.99.7), encoded by Desemzia_incerta.CDS.562_mRNA and Desemzia_incerta.CDS.562.
- Crotonyl-CoA + FADH2 → FAD + H+ + Butyryl-CoA in the cytosol. Butanoyl-CoA:oxygen 2-oxidoreductase (EC 1.3.99.2, 1.3.3.6, 1.3.8.1, 1.3.99.3, 1.3.99.-), encoded by Desemzia_incerta.CDS.2093_mRNA and Desemzia_incerta.CDS.2093 and Desemzia_incerta.CDS.566 and Desemzia_incerta.CDS.566_mRNA.
- FAD + H+ + Myristoyl-CoA ⇌ FADH2 + (2E)-Tetradecenoyl-CoA in the cytosol. Tetradecanoyl-CoA:(acceptor) 2,3-oxidoreductase (EC 1.3.99.13, 1.3.3.6, 1.3.99.3, 1.3.99.-), encoded by Desemzia_incerta.CDS.906_mRNA and Desemzia_incerta.CDS.906.
- FAD + H+ + Palmitoyl-CoA ⇌ FADH2 + (2E)-Hexadecenoyl-CoA in the cytosol. Palmitoyl-CoA:oxygen 2-oxidoreductase (EC 1.3.99.13, 1.3.3.6, 1.3.8.9, 1.3.99.3, 1.3.99.-), encoded by Desemzia_incerta.CDS.906_mRNA and Desemzia_incerta.CDS.906.
- FAD + H+ + Hexanoyl-CoA ⇌ FADH2 + (2E)-Hexenoyl-CoA in the cytosol. Hexanoyl-CoA:(acceptor) 2,3-oxidoreductase (EC 1.3.99.13, 1.3.3.6, 1.3.8.1, 1.3.99.3, 1.3.99.-), encoded by Desemzia_incerta.CDS.906_mRNA and Desemzia_incerta.CDS.906.
- (S)-3-Hydroxybutyryl-CoA → H2O + Crotonyl-CoA in the cytosol. (S)-3-Hydroxybutanoyl-CoA hydro-lyase (EC 4.2.1.-, 4.2.1.17, 4.2.1.55), encoded by Desemzia_incerta.CDS.2206 and Desemzia_incerta.CDS.2206_mRNA.

Genes: Desemzia_incerta.CDS.906_mRNA, Desemzia_incerta.CDS.906, Desemzia_incerta.CDS.2206, Desemzia_incerta.CDS.2206_mRNA, Desemzia_incerta.CDS.908, Desemzia_incerta.CDS.565, Desemzia_incerta.CDS.1067, Desemzia_incerta.CDS.787, Desemzia_incerta.CDS.787_mRNA, Desemzia_incerta.CDS.562_mRNA, Desemzia_incerta.CDS.562, Desemzia_incerta.CDS.2093_mRNA, Desemzia_incerta.CDS.2093, Desemzia_incerta.CDS.566, Desemzia_incerta.CDS.566_mRNA